One subsystem of EMBL GEMs Bacteroides nordii CL02T12C05, a genome-scale metabolic model of Bacteroides nordii CL02T12C05: 29 reactions and 17 genes.
The model file names no subsystems; reactions are grouped by the subsystem or pathway that their identifiers have in BiGG, VMH, KEGG or MetaCyc, so a group may be only a fragment of its pathway.

1. D-alanine-D-alanine dipeptidase, EC 3.4.13.22
   D-Alanyl-D-alanine + H2O → 2 D-Alanine  (cytosol)
   Genes: K8P02_RS17645 [WP_007482907_1]

2. Murein D,D-endopeptidase (murein5px4p) (periplasm)
   H2O + Two disacharide linked murein units, pentapeptide crosslinked tetrapeptide (A2pm->D-ala) (middle of chain) → Two linked disacharide pentapeptide and tetrapeptide murein units (uncrosslinked, middle of chain)  (periplasm)
   Genes: WP_002558480.1

3. Murein D,D-endopeptidase (murein4px4px4p) (periplasm)
   H2O + Three disacharide linked murein units (tetrapeptide crosslinked tetrapeptide (A2pm->D-ala) & tetrapeptide corsslinked tetrapeptide (A2pm->D-ala)) (middle of chain) → Three disacharide linked murein units (tetrapeptide crosslinked tetrapeptide (A2pm->D-ala), one uncrosslinked tetrapaptide) (middle of chain)  (periplasm)
   Genes: WP_002558480.1

4. Murein lytic transglycosylase (murein4px4p4p) (periplasm)
   Three disacharide linked murein units (tetrapeptide crosslinked tetrapeptide (A2pm->D-ala), one uncrosslinked tetrapaptide) (middle of chain) → N-Acetyl-D-glucosamine(anhydrous)N-Acetylmuramyl-tetrapeptide + Two disacharide linked murein units, tetrapeptide corsslinked tetrapeptide (A2pm->D-ala) (middle of chain)  (periplasm)
   Genes: K8P02_RS00435 [WP_002559287_1] or WP_007484841.1

5. N-Acetyl-D-glucosamine(anhydrous)N-Acetylmuramyl-tetrapeptide amidase (periplasm)
   N-Acetyl-D-glucosamine(anhydrous)N-Acetylmuramyl-tetrapeptide + H2O → L-alanine-D-glutamate-meso-2,6-diaminoheptanedioate-D-alanine + N-Acetyl-D-glucosamine(anhydrous)N-Acetylmuramic acid  (periplasm)
   Genes: K8P02_RS13705 [WP_025866709_1]

6. GlcNAc-anhMurNAc transport in via proton symport (periplasm)
   N-Acetyl-D-glucosamine(anhydrous)N-Acetylmuramic acid [periplasm] + H+ [periplasm] → N-Acetyl-D-glucosamine(anhydrous)N-Acetylmuramic acid [cytosol] + H+ [cytosol]
   Genes: K8P02_RS20380 [WP_002558899_1]

7. N-Acetyl-D-glucosamine(anhydrous)N-Acetylmuramyl beta -1,4-N-acetylglucosaminidase
   N-Acetyl-D-glucosamine(anhydrous)N-Acetylmuramic acid + H2O → N-Acetyl-D-glucosamine + 1,6-anhydrous-N-Acetylmuramate  (cytosol)

8. N-acetylglucosamine kinase, EC 2.7.1.59
   N-Acetyl-D-glucosamine + ATP → N-Acetyl-D-glucosamine 6-phosphate + ADP + H+  (cytosol)

9. 1,6-anhydrous-N-Acetylmuramate kinase
   1,6-anhydrous-N-Acetylmuramate + ATP + H2O → N-acetylmuramate 6-phosphate + ADP + H+  (cytosol)

10. GlcNAc-anhMurNAc tetrapeptide transport in via proton symport (periplasm)
   N-Acetyl-D-glucosamine(anhydrous)N-Acetylmuramyl-tetrapeptide [periplasm] + H+ [periplasm] → N-Acetyl-D-glucosamine(anhydrous)N-Acetylmuramyl-tetrapeptide [cytosol] + H+ [cytosol]
   Genes: K8P02_RS20380 [WP_002558899_1]

11. N-Acetyl-D-glucosamine(anhydrous)N-Acetylmuramyl-tetrapeptide amidase
   N-Acetyl-D-glucosamine(anhydrous)N-Acetylmuramyl-tetrapeptide + H2O → L-alanine-D-glutamate-meso-2,6-diaminoheptanedioate-D-alanine + N-Acetyl-D-glucosamine(anhydrous)N-Acetylmuramic acid  (cytosol)
   Genes: K8P02_RS13705 [WP_025866709_1]

12. Tetrapeptide L,D-carboxypeptidase
   L-alanine-D-glutamate-meso-2,6-diaminoheptanedioate-D-alanine + H2O → L-alanine-D-glutamate-meso-2,6-diaminoheptanedioate + D-Alanine  (cytosol)
   Genes: WP_007487475.1

13. L-alanyl-gamma-D-glutamyl-meso-diaminopimelate hydrolase
   L-alanine-D-glutamate-meso-2,6-diaminoheptanedioate + H2O → Meso-2,6-Diaminoheptanedioate + L-alanine-D-glutamate  (cytosol)

14. L-alanyl-gamma-glutamate epimerase, EC 5.1.1.20
   L-alanine-D-glutamate ⇌ L-alanine-L-glutamate  (cytosol)
   Genes: WP_007486855.1

15. L-alanyl-gamma-L-glutamate peptidase, EC 3.4.13.18
   L-alanine-L-glutamate + H2O → L-Alanine + L-Glutamate  (cytosol)
   Genes: WP_007484065.1 or WP_007486444.1

16. N-Acetyl-D-glucosamine(anhydrous)N-Acetylmuramyl-tetrapeptide L,D-carboxypeptidase
   N-Acetyl-D-glucosamine(anhydrous)N-Acetylmuramyl-tetrapeptide + H2O → D-Alanine + N-Acetyl-D-glucosamine(anhydrous)N-Acetylmuramyl-tripeptide  (cytosol)
   Genes: WP_007487475.1

17. N-Acetyl-D-glucosamine(anhydrous)N-Acetylmuramyl-tripeptide amidase
   N-Acetyl-D-glucosamine(anhydrous)N-Acetylmuramyl-tripeptide + H2O → L-alanine-D-glutamate-meso-2,6-diaminoheptanedioate + N-Acetyl-D-glucosamine(anhydrous)N-Acetylmuramic acid  (cytosol)
   Genes: K8P02_RS13705 [WP_025866709_1]

18. N-Acetyl-D-glucosamine(anhydrous)N-Acetylmuramyl-tetrapeptide beta -1,4-N-acetylglucosaminidase
   N-Acetyl-D-glucosamine(anhydrous)N-Acetylmuramyl-tetrapeptide + H2O → N-Acetyl-D-glucosamine + 1,6-anhydrous-N-Acetylmuramyl-tetrapeptide  (cytosol)

19. Anhydrous-N-Acetylmuramyl-tetrapeptide amidase
   1,6-anhydrous-N-Acetylmuramyl-tetrapeptide + H2O → L-alanine-D-glutamate-meso-2,6-diaminoheptanedioate-D-alanine + 1,6-anhydrous-N-Acetylmuramate  (cytosol)
   Genes: K8P02_RS13705 [WP_025866709_1]

20. Anhydrous-N-Acetylmuramyl-tetrapeptide L,D-carboxypeptidase
   1,6-anhydrous-N-Acetylmuramyl-tetrapeptide + H2O → D-Alanine + 1,6-anhydrous-N-Acetylmuramyl-tripeptide  (cytosol)
   Genes: WP_007487475.1

21. Anhydrous-N-Acetylmuramyl-tripeptide amidase
   1,6-anhydrous-N-Acetylmuramyl-tripeptide + H2O → L-alanine-D-glutamate-meso-2,6-diaminoheptanedioate + 1,6-anhydrous-N-Acetylmuramate  (cytosol)
   Genes: K8P02_RS13705 [WP_025866709_1]

22. Murein D,D-endopeptidase (murein4px4p) (periplasm)
   H2O + Two disacharide linked murein units, tetrapeptide corsslinked tetrapeptide (A2pm->D-ala) (middle of chain) → Two linked disacharide tetrapeptide murein units (uncrosslinked, middle of chain)  (periplasm)
   Genes: WP_002558480.1

23. Murein lytic transglycosylase (murein4p4p) (periplasm)
   Two linked disacharide tetrapeptide murein units (uncrosslinked, middle of chain) → 2 N-Acetyl-D-glucosamine(anhydrous)N-Acetylmuramyl-tetrapeptide  (periplasm)
   Genes: K8P02_RS00435 [WP_002559287_1] or WP_007484841.1

24. Murein L,D-endopeptidase (murein3px3p) (periplasm)
   H2O + Two disacharide linked murein units, tripeptide crosslinked tripeptide (A2pm->A2pm) (middle of chain) → Two linked disacharide tripeptide murein units (uncrosslinked, middle of chain)  (periplasm)
   Genes: K8P02_RS00420 [WP_002559284_1] or K8P02_RS08200 [WP_002560354_1] or sppA [WP_002562169_1] or WP_005805268.1 or WP_007483519.1 or WP_007484798.1 or K8P02_RS14080 [WP_025868148_1]

25. Murein lytic transglycosylase (murein3p3p) (periplasm)
   Two linked disacharide tripeptide murein units (uncrosslinked, middle of chain) → 2 N-Acetyl-D-glucosamine(anhydrous)N-Acetylmuramyl-tripeptide  (periplasm)
   Genes: K8P02_RS00435 [WP_002559287_1] or WP_007484841.1

26. N-Acetyl-D-glucosamine(anhydrous)N-Acetylmuramyl-tripeptide amidase (periplasm)
   N-Acetyl-D-glucosamine(anhydrous)N-Acetylmuramyl-tripeptide + H2O → L-alanine-D-glutamate-meso-2,6-diaminoheptanedioate + N-Acetyl-D-glucosamine(anhydrous)N-Acetylmuramic acid  (periplasm)
   Genes: K8P02_RS13705 [WP_025866709_1]

27. GlcNAc-anhMurNAc tripeptide transport in via proton symport (periplasm)
   N-Acetyl-D-glucosamine(anhydrous)N-Acetylmuramyl-tripeptide [periplasm] + H+ [periplasm] → N-Acetyl-D-glucosamine(anhydrous)N-Acetylmuramyl-tripeptide [cytosol] + H+ [cytosol]
   Genes: K8P02_RS20380 [WP_002558899_1]

28. Murein L,D-endopeptidase (murein5px3p) (periplasm)
   H2O + Two disacharide linked murein units, pentapeptide corsslinked tripeptide (A2pm->A2pm) (middle of chain) → Two linked disacharide pentapeptide and tripeptide murein units (uncrosslinked, middle of chain)  (periplasm)
   Genes: K8P02_RS00420 [WP_002559284_1] or K8P02_RS08200 [WP_002560354_1] or sppA [WP_002562169_1] or WP_005805268.1 or WP_007483519.1 or WP_007484798.1 or K8P02_RS14080 [WP_025868148_1]

29. Murein lytic transglycosylase (murein4p3p) (periplasm)
   Two linked disacharide tetrapeptide and tripeptide murein units (uncrosslinked, middle of chain) → N-Acetyl-D-glucosamine(anhydrous)N-Acetylmuramyl-tripeptide + N-Acetyl-D-glucosamine(anhydrous)N-Acetylmuramyl-tetrapeptide  (periplasm)
   Genes: K8P02_RS00435 [WP_002559287_1] or WP_007484841.1

Genes: WP_007487475.1, K8P02_RS13705, K8P02_RS20380, K8P02_RS17645, WP_007486855.1, WP_007484065.1, WP_007486444.1, WP_002558480.1, K8P02_RS00420, K8P02_RS08200, sppA, WP_005805268.1, WP_007483519.1, WP_007484798.1, K8P02_RS14080, K8P02_RS00435, WP_007484841.1

Subsystem: Murein Recycling